Transport, periplasmatic in Helicobacter pylori N6
Subsystem of AGORA2 Helicobacter pylori N6, a genome-scale metabolic model of Helicobacter pylori N6, version 2.01. It holds 203 reactions.
Reactions are grouped by the subsystem they have in other AGORA2 strains.

- meso-2,6-Diaminoheptanedioate [extracellular] <-> meso-2,6-Diaminoheptanedioate [periplasm]. meso-2,6-Diaminoheptanedioate diffusion extracellular to periplasm, no gene assigned.
- meso-2,6-Diaminoheptanedioate [periplasm] + ATP [cytoplasm] + H2O [cytoplasm] -> meso-2,6-Diaminoheptanedioate [cytoplasm] + ADP [cytoplasm] + H+ [cytoplasm] + phosphate [cytoplasm]. M-diaminopimelic acid ABC transport, periplasmatic, no gene assigned.
- 7-Aminoclonazepam [extracellular] <-> 7-Aminoclonazepam [periplasm]. 7-Aminoclonazepam diffusion extracellular to periplasm, no gene assigned.
- 7-Aminoclonazepam [periplasm] <-> 7-Aminoclonazepam [cytoplasm]. 7-Aminoclonazepam transport, reversible, hypothetical reaction, periplasmatic, no gene assigned.
- Acetoacetate [extracellular] <-> Acetoacetate [periplasm]. acetoacetate diffusion extracellular to periplasm, no gene assigned.
- Acetoacetate [periplasm] + H+ [periplasm] <-> Acetoacetate [cytoplasm] + H+ [cytoplasm]. Acetoacetate Transport via Proton Symport, periplasmatic, no gene assigned.
- Adenine [extracellular] <-> Adenine [periplasm]. Adenine diffusion extracellular to periplasm, no gene assigned.
- Adenosylcobalamin [extracellular] <-> Adenosylcobalamin [periplasm]. Adenosylcobalamin diffusion extracellular to periplasm, no gene assigned.
- Adenosylcobalamin [periplasm] + ATP [cytoplasm] + H2O [cytoplasm] -> Adenosylcobalamin [cytoplasm] + ADP [cytoplasm] + H+ [cytoplasm] + phosphate [cytoplasm]. Adenosylcobalamin transport via ABC system, periplasmatic, no gene assigned.
- 2-Oxoglutarate [extracellular] <-> 2-Oxoglutarate [periplasm]. 2-Oxoglutarate diffusion extracellular to periplasm, no gene assigned.
- 2-Oxoglutarate [periplasm] + H+ [periplasm] <-> 2-Oxoglutarate [cytoplasm] + H+ [cytoplasm]. 2-oxoglutarate reversible transport via symport, periplasmatic, no gene assigned.
- L-alanyl-L-aspartate [extracellular] <-> L-alanyl-L-aspartate [periplasm]. L-alanyl-L-aspartate diffusion extracellular to periplasm, no gene assigned.
- L-alanyl-L-aspartate [periplasm] + ATP [cytoplasm] + H2O [cytoplasm] -> ADP [cytoplasm] + L-alanyl-L-aspartate [cytoplasm] + H+ [cytoplasm] + phosphate [cytoplasm]. L-alanyl-L-aspartate transport via ABC system, periplasmatic, no gene assigned.
- L-alanyl-L-glutamine [extracellular] <-> L-alanyl-L-glutamine [periplasm]. L-alanyl-L-glutamine diffusion extracellular to periplasm, no gene assigned.
- L-alanyl-L-glutamine [periplasm] + ATP [cytoplasm] + H2O [cytoplasm] -> ADP [cytoplasm] + L-alanyl-L-glutamine [cytoplasm] + H+ [cytoplasm] + phosphate [cytoplasm]. L-alanyl-L-glutamine transport via ABC system, periplasmatic, no gene assigned.
- L-alanyl-L-glutamate [extracellular] <-> L-alanyl-L-glutamate [periplasm]. L-alanyl-L-glutamate diffusion extracellular to periplasm, no gene assigned.
- L-alanyl-L-glutamate [periplasm] + ATP [cytoplasm] + H2O [cytoplasm] -> ADP [cytoplasm] + L-alanyl-L-glutamate [cytoplasm] + H+ [cytoplasm] + phosphate [cytoplasm]. L-alanyl-L-glutamate transport via ABC system, periplasmatic, no gene assigned.
- L-alanylglycine [extracellular] <-> L-alanylglycine [periplasm]. L-alanylglycine diffusion extracellular to periplasm, no gene assigned.
- L-alanylglycine [periplasm] + ATP [cytoplasm] + H2O [cytoplasm] -> ADP [cytoplasm] + L-alanylglycine [cytoplasm] + H+ [cytoplasm] + phosphate [cytoplasm]. L-alanylglycine transport via ABC system, periplasmatic, no gene assigned.
- L-alanyl-L-histidine [extracellular] <-> L-alanyl-L-histidine [periplasm]. L-alanyl-L-histidine diffusion extracellular to periplasm, no gene assigned.
- L-alanyl-L-histidine [periplasm] + ATP [cytoplasm] + H2O [cytoplasm] -> ADP [cytoplasm] + L-alanyl-L-histidine [cytoplasm] + H+ [cytoplasm] + phosphate [cytoplasm]. L-alanyl-L-histidine transport via ABC system, periplasmatic, no gene assigned.
- L-alanyl-L-leucine [extracellular] <-> L-alanyl-L-leucine [periplasm]. L-alanyl-L-leucine diffusion extracellular to periplasm, no gene assigned.
- L-alanyl-L-leucine [periplasm] + ATP [cytoplasm] + H2O [cytoplasm] -> ADP [cytoplasm] + L-alanyl-L-leucine [cytoplasm] + H+ [cytoplasm] + phosphate [cytoplasm]. L-alanyl-L-leucine transport via ABC system, periplasmatic, no gene assigned.
- L-alanyl-L-threonine [extracellular] <-> L-alanyl-L-threonine [periplasm]. L-alanyl-L-threonine diffusion extracellular to periplasm, no gene assigned.
- L-alanyl-L-threonine [periplasm] + ATP [cytoplasm] + H2O [cytoplasm] -> ADP [cytoplasm] + L-alanyl-L-threonine [cytoplasm] + H+ [cytoplasm] + phosphate [cytoplasm]. L-alanyl-L-threonine transport via ABC system, periplasmatic, no gene assigned.
- L-alanine [extracellular] <-> L-alanine [periplasm]. L-alanine diffusion extracellular to periplasm, no gene assigned.
- L-alanine [periplasm] + H+ [periplasm] <-> L-alanine [cytoplasm] + H+ [cytoplasm]. L-Alanine Reversible Transport via Proton Symport, periplasmatic, no gene assigned.
- 7-Amino Nitrozepam [extracellular] <-> 7-Amino Nitrozepam [periplasm]. 7-Amino Nitrozepam diffusion extracellular to periplasm, no gene assigned.
- 7-Amino Nitrozepam [periplasm] <-> 7-Amino Nitrozepam [cytoplasm]. 7-Amino Nitrozepam transport, reversible, hypothetical reaction, periplasmatic, no gene assigned.
- L-arginine [extracellular] <-> L-arginine [periplasm]. L-arginine diffusion extracellular to periplasm, no gene assigned.
- L-arginine [periplasm] + ATP [cytoplasm] + H2O [cytoplasm] -> ADP [cytoplasm] + L-arginine [cytoplasm] + H+ [cytoplasm] + phosphate [cytoplasm]. L-arginine transport via ABC system, periplasmatic (EC 3.6.3.21), no gene assigned.
- L-asparagine [extracellular] <-> L-asparagine [periplasm]. L-asparagine diffusion extracellular to periplasm, no gene assigned.
- L-asparagine [periplasm] + H+ [periplasm] <-> L-asparagine [cytoplasm] + H+ [cytoplasm]. L-asparagine reversible transport via proton symport, periplasmatic, no gene assigned.
- L-aspartate [extracellular] <-> L-aspartate [periplasm]. L-aspartate diffusion extracellular to periplasm, no gene assigned.
- L-aspartate [periplasm] + H+ [periplasm] <-> L-aspartate [cytoplasm] + H+ [cytoplasm]. L-aspartate reversible transport via proton symport, periplasmatic, no gene assigned.
- Biotin [extracellular] <-> Biotin [periplasm]. Biotin diffusion extracellular to periplasm, no gene assigned.
- Butyrate [extracellular] <-> Butyrate [periplasm]. butyrate diffusion extracellular to periplasm, no gene assigned.
- Butyrate [periplasm] + H+ [periplasm] <-> Butyrate [cytoplasm] + H+ [cytoplasm]. Butyrate Transport via Proton Symport, Reversible, periplasmatic, no gene assigned.
- Benzamide [periplasm] + H+ [periplasm] <-> Benzamide [cytoplasm] + H+ [cytoplasm]. Benzamide transport via proton symport, periplasm, no gene assigned.
- benzoate [cytoplasm] -> benzoate [periplasm]. beta-glucuronidase reaction product export Benzoate, periplasmatic, no gene assigned.
- benzoate [extracellular] <-> benzoate [periplasm]. benzoate diffusion extracellular to periplasm, no gene assigned.
- calcium(2+) [extracellular] <-> calcium(2+) [periplasm]. calcium(2+) diffusion extracellular to periplasm (EC 3.6.3.8), no gene assigned.
- calcium(2+) [periplasm] + H+ [cytoplasm] -> calcium(2+) [cytoplasm] + H+ [periplasm]. Calcium transport via proton antiport, irreversible, periplasmatic, no gene assigned.
- ATP [cytoplasm] + Cadmium [cytoplasm] + H2O [cytoplasm] -> ADP [cytoplasm] + Cadmium [periplasm] + H+ [cytoplasm] + phosphate [cytoplasm]. cadmium transport out via ABC system, periplasmatic, no gene assigned.
- Cadmium [extracellular] <-> Cadmium [periplasm]. Cadmium diffusion extracellular to periplasm, no gene assigned.
- L-cysteinylglycine [extracellular] <-> L-cysteinylglycine [periplasm]. L-cysteinylglycine diffusion extracellular to periplasm, no gene assigned.
- ATP [cytoplasm] + L-cysteinylglycine [periplasm] + H2O [cytoplasm] -> ADP [cytoplasm] + L-cysteinylglycine [cytoplasm] + H+ [cytoplasm] + phosphate [cytoplasm]. L-cysteinylglycine transport via ABC system, periplasmatic, no gene assigned.
- Chloramphenicol [extracellular] <-> Chloramphenicol [periplasm]. Chloramphenicol diffusion extracellular to periplasm, no gene assigned.
- Chloramphenicol [periplasm] <-> Chloramphenicol [cytoplasm]. Chloramphenicol transport, reversible, hypothetical reaction, periplasmatic, no gene assigned.
- Chloride [extracellular] <-> Chloride [periplasm]. Chloride diffusion extracellular to periplasm, no gene assigned.
- Chloride [periplasm] <-> Chloride [cytoplasm]. Major Facilitator(MFS) TCDB:2.A.1.14.6, periplasmatic, no gene assigned.
- CO2 [extracellular] <-> CO2 [periplasm]. carbon dioxide diffusion extracellular to periplasm, no gene assigned.
- CO2 [periplasm] <-> CO2 [cytoplasm]. CO2 Transporter via Diffusion, periplasmatic, no gene assigned.
- Co2+ [extracellular] <-> Co2+ [periplasm]. Co2+ diffusion extracellular to periplasm, no gene assigned.
- Co2+ [cytoplasm] <-> Co2+ [periplasm]. cobalt transport in/out via permease (no H+), periplasmatic, no gene assigned.
- Cu2+ [extracellular] <-> Cu2+ [periplasm]. Cu2+ diffusion extracellular to periplasm, no gene assigned.
- ATP [cytoplasm] + Cu2+ [periplasm] + H2O [cytoplasm] -> ADP [cytoplasm] + Cu2+ [cytoplasm] + H+ [cytoplasm] + phosphate [cytoplasm]. Copper transport via ABC system, periplasmatic, no gene assigned.
- ATP [cytoplasm] + Cu2+ [cytoplasm] + H2O [cytoplasm] -> ADP [cytoplasm] + Cu2+ [periplasm] + H+ [cytoplasm] + phosphate [cytoplasm]. Copper export via ATPase, periplasmatic, no gene assigned.
- L-cysteine [extracellular] <-> L-cysteine [periplasm]. L-cysteine diffusion extracellular to periplasm, no gene assigned.
- L-cysteine [periplasm] + H+ [periplasm] <-> L-cysteine [cytoplasm] + H+ [cytoplasm]. L-cysteine reversible transport via proton symport, periplasmatic, no gene assigned.
- Clonazepam [extracellular] <-> Clonazepam [periplasm]. Clonazepam diffusion extracellular to periplasm, no gene assigned.
- Clonazepam [periplasm] <-> Clonazepam [cytoplasm]. Clonazepam transport, reversible, hypothetical reaction, periplasmatic, no gene assigned.
- laurate [extracellular] <-> laurate [periplasm]. laurate diffusion extracellular to periplasm, no gene assigned.
- laurate [periplasm] <-> laurate [cytoplasm]. Fatty acid (dodecanoate) transport via facilitated irreversible diffusion, periplasmatic, no gene assigned.
- Fe2+ [extracellular] <-> Fe2+ [periplasm]. Fe2+ diffusion extracellular to periplasm, no gene assigned.
- ATP [cytoplasm] + Fe2+ [periplasm] + H2O [cytoplasm] -> ADP [cytoplasm] + Fe2+ [cytoplasm] + H+ [cytoplasm] + phosphate [cytoplasm]. iron (II) transport via ABC system, periplasmatic, no gene assigned.
- Fe3+ [extracellular] <-> Fe3+ [periplasm]. Fe3+ diffusion extracellular to periplasm, no gene assigned.
- ATP [cytoplasm] + Fe3+ [periplasm] + H2O [cytoplasm] -> ADP [cytoplasm] + Fe3+ [cytoplasm] + H+ [cytoplasm] + phosphate [cytoplasm]. iron (III) transport via ABC system, periplasmatic (EC 3.6.3.30), no gene assigned.
- Folate [extracellular] <-> Folate [periplasm]. Folate diffusion extracellular to periplasm, no gene assigned.
- Folate [periplasm] + H+ [periplasm] <-> Folate [cytoplasm] + H+ [cytoplasm]. FOLt, periplasmatic, no gene assigned.
- Fumarate [extracellular] <-> Fumarate [periplasm]. Fumarate diffusion extracellular to periplasm, no gene assigned.
- Fumarate [periplasm] + H+ [periplasm] <-> Fumarate [cytoplasm] + H+ [cytoplasm]. fumarate reversible transport via symport, periplasmatic, no gene assigned.
- D-gluconate [extracellular] <-> D-gluconate [periplasm]. D-gluconate diffusion extracellular to periplasm, no gene assigned.
- D-gluconate [periplasm] + H+ [periplasm] <-> D-gluconate [cytoplasm] + H+ [cytoplasm]. D-gluconate transport via proton symport, reversible, periplasmatic, no gene assigned.
- D-glucose [extracellular] <-> D-glucose [periplasm]. D-glucose diffusion extracellular to periplasm, no gene assigned.
- L-glutamine [extracellular] <-> L-glutamine [periplasm]. L-glutamine diffusion extracellular to periplasm, no gene assigned.
- L-glutamate [extracellular] <-> L-glutamate [periplasm]. L-glutamate diffusion extracellular to periplasm, no gene assigned.
- L-glutamate [periplasm] + Sodium [periplasm] <-> L-glutamate [cytoplasm] + Sodium [cytoplasm]. Na+/glutamate symport (reversible), periplasmatic, no gene assigned.
- Glycyl-L-asparagine [extracellular] <-> Glycyl-L-asparagine [periplasm]. Glycyl-L-asparagine diffusion extracellular to periplasm, no gene assigned.
- ATP [cytoplasm] + Glycyl-L-asparagine [periplasm] + H2O [cytoplasm] -> ADP [cytoplasm] + Glycyl-L-asparagine [cytoplasm] + H+ [cytoplasm] + phosphate [cytoplasm]. Glycyl-L-asparagine transport via ABC system, periplasmatic, no gene assigned.
- Glycyl-L-aspartate [extracellular] <-> Glycyl-L-aspartate [periplasm]. Glycyl-L-aspartate diffusion extracellular to periplasm, no gene assigned.
- ATP [cytoplasm] + Glycyl-L-aspartate [periplasm] + H2O [cytoplasm] -> ADP [cytoplasm] + Glycyl-L-aspartate [cytoplasm] + H+ [cytoplasm] + phosphate [cytoplasm]. Glycyl-L-aspartate transport via ABC system, periplasmatic, no gene assigned.
- glycine betaine [extracellular] <-> glycine betaine [periplasm]. glycine betaine diffusion extracellular to periplasm, no gene assigned.
- ATP [cytoplasm] + glycine betaine [periplasm] + H2O [cytoplasm] -> ADP [cytoplasm] + glycine betaine [cytoplasm] + H+ [cytoplasm] + phosphate [cytoplasm]. Glycine betaine transport via ABC system, periplasmatic, no gene assigned.
- Gly-Cys [extracellular] <-> Gly-Cys [periplasm]. Gly-Cys diffusion extracellular to periplasm, no gene assigned.
- ATP [cytoplasm] + Gly-Cys [periplasm] + H2O [cytoplasm] -> ADP [cytoplasm] + Gly-Cys [cytoplasm] + H+ [cytoplasm] + phosphate [cytoplasm]. Gly-Cys ABC transporter, periplasmatic, no gene assigned.
- Glycyl-L-glutamine [extracellular] <-> Glycyl-L-glutamine [periplasm]. Glycyl-L-glutamine diffusion extracellular to periplasm, no gene assigned.
- ATP [cytoplasm] + Glycyl-L-glutamine [periplasm] + H2O [cytoplasm] -> ADP [cytoplasm] + Glycyl-L-glutamine [cytoplasm] + H+ [cytoplasm] + phosphate [cytoplasm]. Glycyl-L-glutamine transport via ABC system, periplasmatic, no gene assigned.
- Glycyl-L-glutamate [extracellular] <-> Glycyl-L-glutamate [periplasm]. Glycyl-L-glutamate diffusion extracellular to periplasm, no gene assigned.
- ATP [cytoplasm] + Glycyl-L-glutamate [periplasm] + H2O [cytoplasm] -> ADP [cytoplasm] + Glycyl-L-glutamate [cytoplasm] + H+ [cytoplasm] + phosphate [cytoplasm]. Glycyl-L-glutamate transport via ABC system, periplasmatic, no gene assigned.
- Glycylleucine [extracellular] <-> Glycylleucine [periplasm]. Glycylleucine diffusion extracellular to periplasm, no gene assigned.
- Glycylleucine [periplasm] + H+ [periplasm] -> Glycylleucine [cytoplasm] + H+ [cytoplasm]. Transport of Glycylleucine by the Apical Pept1 Amino Acid Transporters, periplasmatic, no gene assigned.
- Glycyl-L-methionine [extracellular] <-> Glycyl-L-methionine [periplasm]. Glycyl-L-methionine diffusion extracellular to periplasm, no gene assigned.
- ATP [cytoplasm] + Glycyl-L-methionine [periplasm] + H2O [cytoplasm] -> ADP [cytoplasm] + Glycyl-L-methionine [cytoplasm] + H+ [cytoplasm] + phosphate [cytoplasm]. Glycyl-L-methionine transport via ABC system, periplasmatic, no gene assigned.
- Glycylphenylalanine [extracellular] <-> Glycylphenylalanine [periplasm]. Glycylphenylalanine diffusion extracellular to periplasm, no gene assigned.
- ATP [cytoplasm] + Glycylphenylalanine [periplasm] + H2O [cytoplasm] -> ADP [cytoplasm] + Glycylphenylalanine [cytoplasm] + H+ [cytoplasm] + phosphate [cytoplasm]. Glycyl-L-phenylalanine transport via ABC system, periplasmatic, no gene assigned.
- Glycylproline [extracellular] <-> Glycylproline [periplasm]. Glycylproline diffusion extracellular to periplasm, no gene assigned.
- ATP [cytoplasm] + Glycylproline [periplasm] + H2O [cytoplasm] -> ADP [cytoplasm] + Glycylproline [cytoplasm] + H+ [cytoplasm] + phosphate [cytoplasm]. Glycyl-L-proline transport via ABC system, periplasmatic, no gene assigned.
- Glycyl-L-tyrosine [extracellular] <-> Glycyl-L-tyrosine [periplasm]. Glycyl-L-tyrosine diffusion extracellular to periplasm, no gene assigned.
- ATP [cytoplasm] + Glycyl-L-tyrosine [periplasm] + H2O [cytoplasm] -> ADP [cytoplasm] + Glycyl-L-tyrosine [cytoplasm] + H+ [cytoplasm] + phosphate [cytoplasm]. Glycyl-L-tyrosine transport via ABC system, periplasmatic, no gene assigned.
- Glycine [extracellular] <-> Glycine [periplasm]. Glycine diffusion extracellular to periplasm, no gene assigned.
- H2O [extracellular] <-> H2O [periplasm]. Water diffusion extracellular to periplasm, no gene assigned.
- H2O [periplasm] <-> H2O [cytoplasm]. H2O Transport via Diffusion, periplasmatic, no gene assigned.
- Hydrogen sulfide [extracellular] <-> Hydrogen sulfide [periplasm]. Hydrogen sulfide diffusion extracellular to periplasm, no gene assigned.
- Hydrogen sulfide [periplasm] <-> Hydrogen sulfide [cytoplasm]. h2s transport (diffusion), periplasmatic, no gene assigned.
- ATP [cytoplasm] + H2O [cytoplasm] + Hg2+ [cytoplasm] -> ADP [cytoplasm] + H+ [cytoplasm] + Hg2+ [periplasm] + phosphate [cytoplasm]. Mercury (Hg+2) ABC transporter, periplasmatic, no gene assigned.
- Hg2+ [extracellular] <-> Hg2+ [periplasm]. Hg2+ diffusion extracellular to periplasm, no gene assigned.
- L-histidine [extracellular] <-> L-histidine [periplasm]. L-histidine diffusion extracellular to periplasm, no gene assigned.
- H+ [periplasm] + L-histidine [periplasm] <-> H+ [cytoplasm] + L-histidine [cytoplasm]. L-histidine reversible transport via proton symport, periplasmatic, no gene assigned.
- Hypoxanthine [extracellular] <-> Hypoxanthine [periplasm]. Hypoxanthine diffusion extracellular to periplasm, no gene assigned.
- Hypoxanthine [periplasm] <-> Hypoxanthine [cytoplasm]. Hypoxanthine Transport, periplasmatic, no gene assigned.
- H+ [extracellular] <-> H+ [periplasm]. proton diffusion extracellular to periplasm, no gene assigned.
- L-isoleucine [extracellular] <-> L-isoleucine [periplasm]. L-isoleucine diffusion extracellular to periplasm, no gene assigned.
- H+ [periplasm] + L-isoleucine [periplasm] <-> H+ [cytoplasm] + L-isoleucine [cytoplasm]. L-isoleucine reversible transport via proton symport, periplasmatic, no gene assigned.
- potassium [extracellular] <-> potassium [periplasm]. potassium diffusion extracellular to periplasm, no gene assigned.
- potassium [periplasm] <-> potassium [cytoplasm]. potassium transport via uniport reversible (facilitated diffusion), periplasmatic, no gene assigned.
- H+ [periplasm] + potassium [periplasm] + Zinc [cytoplasm] <-> H+ [cytoplasm] + potassium [cytoplasm] + Zinc [periplasm]. ZN2t4, periplasmatic, no gene assigned.
- Zinc [extracellular] <-> Zinc [periplasm]. Zinc diffusion extracellular to periplasm, no gene assigned.
- L-lactate [extracellular] <-> L-lactate [periplasm]. L-lactate diffusion extracellular to periplasm, no gene assigned.
- H+ [periplasm] + L-lactate [periplasm] <-> H+ [cytoplasm] + L-lactate [cytoplasm]. L-Lactate Reversible Transport via Proton Symport, periplasmatic, no gene assigned.
- L-leucine [extracellular] <-> L-leucine [periplasm]. L-leucine diffusion extracellular to periplasm, no gene assigned.
- H+ [periplasm] + L-leucine [periplasm] <-> H+ [cytoplasm] + L-leucine [cytoplasm]. L-leucine reversible transport via proton symport, periplasmatic, no gene assigned.
- L-malate [extracellular] <-> L-malate [periplasm]. (S)-malate(2-) diffusion extracellular to periplasm, no gene assigned.
- L-malate [periplasm] + Sodium [periplasm] <-> L-malate [cytoplasm] + Sodium [cytoplasm]. na1[c]/malate symporter, periplasmatic, no gene assigned.
- H+ [periplasm] + L-malate [periplasm] <-> H+ [cytoplasm] + L-malate [cytoplasm]. L-malate reversible transport via proton symport, periplasmatic, no gene assigned.
- L-methionyl-L-alanine [extracellular] <-> L-methionyl-L-alanine [periplasm]. L-methionyl-L-alanine diffusion extracellular to periplasm, no gene assigned.
- ATP [cytoplasm] + H2O [cytoplasm] + L-methionyl-L-alanine [periplasm] -> ADP [cytoplasm] + H+ [cytoplasm] + L-methionyl-L-alanine [cytoplasm] + phosphate [cytoplasm]. L-methionyl-L-alanine transport via ABC system, periplasmatic, no gene assigned.
- L-methionine-R-sulfoxide [extracellular] <-> L-methionine-R-sulfoxide [periplasm]. L-methionine-R-sulfoxide diffusion extracellular to periplasm, no gene assigned.
- ATP [cytoplasm] + H2O [cytoplasm] + L-methionine-R-sulfoxide [periplasm] -> ADP [cytoplasm] + H+ [cytoplasm] + L-methionine-R-sulfoxide [cytoplasm] + phosphate [cytoplasm]. L-methionine R-oxide transport via ABC system, periplasmatic, no gene assigned.
- L-Methionine Sulfoxide [extracellular] <-> L-Methionine Sulfoxide [periplasm]. L-Methionine Sulfoxide diffusion extracellular to periplasm, no gene assigned.
- ATP [cytoplasm] + H2O [cytoplasm] + L-Methionine Sulfoxide [periplasm] -> ADP [cytoplasm] + H+ [cytoplasm] + L-Methionine Sulfoxide [cytoplasm] + phosphate [cytoplasm]. L-methionine S-oxide transport via ABC system, periplasmatic, no gene assigned.
- D-Methionine [extracellular] <-> D-Methionine [periplasm]. D-Methionine diffusion extracellular to periplasm, no gene assigned.
- ATP [cytoplasm] + H2O [cytoplasm] + D-Methionine [periplasm] -> ADP [cytoplasm] + H+ [cytoplasm] + D-Methionine [cytoplasm] + phosphate [cytoplasm]. D-methionine transport via ABC system, periplasmatic, no gene assigned.
- L-methionine [extracellular] <-> L-methionine [periplasm]. L-methionine diffusion extracellular to periplasm, no gene assigned.
- ATP [cytoplasm] + H2O [cytoplasm] + L-methionine [periplasm] -> ADP [cytoplasm] + H+ [cytoplasm] + L-methionine [cytoplasm] + phosphate [cytoplasm]. L-methionine transport via ABC system, periplasmatic, no gene assigned.
- magnesium [extracellular] <-> magnesium [periplasm]. magnesium diffusion extracellular to periplasm, no gene assigned.
- ATP [cytoplasm] + H2O [cytoplasm] + magnesium [periplasm] -> ADP [cytoplasm] + H+ [cytoplasm] + magnesium [cytoplasm] + phosphate [cytoplasm]. magnesium transport via ABC system, periplasmatic, no gene assigned.
- magnesium [cytoplasm] <-> magnesium [periplasm]. magnesium transport in/out via permease (no H+), periplasmatic, no gene assigned.
- Menaquinone 8 [cytoplasm] <-> Menaquinone 8 [periplasm]. Menaquinone Secretion/ Uptake (Menaquinone 8), periplasmatic, no gene assigned.
- Menaquinone 8 [extracellular] <-> Menaquinone 8 [periplasm]. Menaquinone 8 diffusion extracellular to periplasm, no gene assigned.
- Mn2+ [extracellular] <-> Mn2+ [periplasm]. Mn2+ diffusion extracellular to periplasm, no gene assigned.
- H+ [periplasm] + Mn2+ [periplasm] -> H+ [cytoplasm] + Mn2+ [cytoplasm]. manganese transport in via proton symport, periplasmatic, no gene assigned.
- Sodium [extracellular] <-> Sodium [periplasm]. Sodium diffusion extracellular to periplasm, no gene assigned.
- Nitrite [cytoplasm] -> Nitrite [periplasm]. nark, periplasmatic, no gene assigned.
- Nitrite [extracellular] <-> Nitrite [periplasm]. Nitrite diffusion extracellular to periplasm, no gene assigned.
- H+ [periplasm] + Sodium [cytoplasm] -> H+ [cytoplasm] + Sodium [periplasm]. sodium transport out via proton antiport, periplasmatic, no gene assigned.
- H+ [cytoplasm] + Nicotinamide [cytoplasm] <-> H+ [periplasm] + Nicotinamide [periplasm]. Nicotinamide transport by proton symport reversible, periplasmatic, no gene assigned.
- Nicotinamide [extracellular] <-> Nicotinamide [periplasm]. Nicotinamide diffusion extracellular to periplasm, no gene assigned.
- Nitrosochloramphenicol [extracellular] <-> Nitrosochloramphenicol [periplasm]. Nitrosochloramphenicol diffusion extracellular to periplasm, no gene assigned.
- Nitrosochloramphenicol [periplasm] <-> Nitrosochloramphenicol [cytoplasm]. Nitrosochloramphenicol transport, reversible, hypothetical reaction, periplasmatic, no gene assigned.
- Ammonium [periplasm] <-> Ammonium [cytoplasm]. Transport of Ammonium ion, periplasmatic, no gene assigned.
- Ammonium [extracellular] <-> Ammonium [periplasm]. Ammonium diffusion extracellular to periplasm, no gene assigned.
- nickel [extracellular] <-> nickel [periplasm]. nickel diffusion extracellular to periplasm, no gene assigned.
- ATP [cytoplasm] + H2O [cytoplasm] + nickel [periplasm] -> ADP [cytoplasm] + H+ [cytoplasm] + nickel [cytoplasm] + phosphate [cytoplasm]. nickel transport via ABC system, periplasmatic, no gene assigned.
- Nitrazepam, Benzalin, Neozepam [extracellular] <-> Nitrazepam, Benzalin, Neozepam [periplasm]. Nitrazepam, Benzalin, Neozepam diffusion extracellular to periplasm, no gene assigned.
- Nitrazepam, Benzalin, Neozepam [periplasm] <-> Nitrazepam, Benzalin, Neozepam [cytoplasm]. Nitrazepam transport, reversible, hypothetical reaction, periplasmatic, no gene assigned.
- O2 [periplasm] -> O2 [cytoplasm]. O2 transport in via diffusion, periplasmatic, no gene assigned.
- O2 [extracellular] <-> O2 [periplasm]. O2 diffusion extracellular to periplasm, no gene assigned.
- Lead [extracellular] <-> Lead [periplasm]. Lead diffusion extracellular to periplasm, no gene assigned.
- ATP [cytoplasm] + H2O [cytoplasm] + Lead [cytoplasm] -> ADP [cytoplasm] + H+ [cytoplasm] + Lead [periplasm] + phosphate [cytoplasm]. Lead (Pb+2) ABC transporter, periplasmatic, no gene assigned.
- Protoheme [extracellular] <-> Protoheme [periplasm]. Protoheme diffusion extracellular to periplasm, no gene assigned.
- ATP [cytoplasm] + H2O [cytoplasm] + Protoheme [periplasm] -> ADP [cytoplasm] + H+ [cytoplasm] + Protoheme [cytoplasm] + phosphate [cytoplasm]. Heme transport via ABC system, periplasmatic, no gene assigned.
- L-phenylalanine [extracellular] <-> L-phenylalanine [periplasm]. L-phenylalanine diffusion extracellular to periplasm, no gene assigned.
- H+ [periplasm] + L-phenylalanine [periplasm] <-> H+ [cytoplasm] + L-phenylalanine [cytoplasm]. L-phenylalanine reversible transport via proton symport, periplasmatic, no gene assigned.
- Pimelate [extracellular] <-> Pimelate [periplasm]. Pimelate diffusion extracellular to periplasm, no gene assigned.
- Pimelate [periplasm] <-> Pimelate [cytoplasm]. pimelate transport via diffusion, reversible, periplasmatic, no gene assigned.
- H+ [periplasm] + phosphate [periplasm] <-> H+ [cytoplasm] + phosphate [cytoplasm]. Transport of Orthophosphate, periplasmatic, no gene assigned.
- phosphate [extracellular] <-> phosphate [periplasm]. hydrogenphosphate diffusion extracellular to periplasm, no gene assigned.
- (R)-Pantothenate [extracellular] <-> (R)-Pantothenate [periplasm]. (R)-Pantothenate diffusion extracellular to periplasm, no gene assigned.
- Sodium [periplasm] + (R)-Pantothenate [periplasm] -> Sodium [cytoplasm] + (R)-Pantothenate [cytoplasm]. Pantothenate sodium symporter, periplasmatic, no gene assigned.
- H+ [cytoplasm] + Diphosphate [cytoplasm] -> H+ [periplasm] + Diphosphate [periplasm]. Diphosphate export via proton symport, periplasmatic, no gene assigned.
- Diphosphate [extracellular] <-> Diphosphate [periplasm]. Diphosphate diffusion extracellular to periplasm, no gene assigned.
- L-proline [extracellular] <-> L-proline [periplasm]. L-proline diffusion extracellular to periplasm, no gene assigned.
- ATP [cytoplasm] + H2O [cytoplasm] + L-proline [periplasm] -> ADP [cytoplasm] + H+ [cytoplasm] + phosphate [cytoplasm] + L-proline [cytoplasm]. L-proline transport via ABC system, periplasmatic, no gene assigned.
- Putrescine [extracellular] <-> Putrescine [periplasm]. Putrescine diffusion extracellular to periplasm, no gene assigned.
- H+ [periplasm] + Putrescine [periplasm] -> H+ [cytoplasm] + Putrescine [cytoplasm]. putrescine transport in via proton symport, periplasmatic, no gene assigned.
- Pyridoxine [extracellular] <-> Pyridoxine [periplasm]. Pyridoxine diffusion extracellular to periplasm, no gene assigned.
- ATP [cytoplasm] + H2O [cytoplasm] + Pyridoxine [periplasm] -> ADP [cytoplasm] + H+ [cytoplasm] + phosphate [cytoplasm] + Pyridoxine [cytoplasm]. Pyridoxine transport via ECF transporter, periplasmatic, no gene assigned.
- Pyruvate [extracellular] <-> Pyruvate [periplasm]. pyruvate diffusion extracellular to periplasm, no gene assigned.
- H+ [periplasm] + Pyruvate [periplasm] <-> H+ [cytoplasm] + Pyruvate [cytoplasm]. Transport of Pyruvate Reversible via Proton Symport, periplasmatic, no gene assigned.
- Riboflavin [extracellular] <-> Riboflavin [periplasm]. Riboflavin diffusion extracellular to periplasm, no gene assigned.
- H+ [periplasm] + Riboflavin [periplasm] <-> H+ [cytoplasm] + Riboflavin [cytoplasm]. riboflavin transport in via proton symport reversible, periplasmatic, no gene assigned.
- L-serine [extracellular] <-> L-serine [periplasm]. L-serine diffusion extracellular to periplasm, no gene assigned.
- H+ [periplasm] + L-serine [periplasm] -> H+ [cytoplasm] + L-serine [cytoplasm]. Major Facilitator (Mfs) Tcdb:2.A.18.8.1, periplasmatic, no gene assigned.
- L-serine [periplasm] <-> L-serine [cytoplasm]. Major Facilitator (Mfs) Tcdb:2.A.1.44.1, periplasmatic, no gene assigned.
- Siroheme [extracellular] <-> Siroheme [periplasm]. Siroheme diffusion extracellular to periplasm, no gene assigned.
- ATP [cytoplasm] + H2O [cytoplasm] + Siroheme [periplasm] -> ADP [cytoplasm] + H+ [cytoplasm] + phosphate [cytoplasm] + Siroheme [cytoplasm]. Siroheme transport via ABC system, periplasmatic, no gene assigned.
- sulfate [extracellular] <-> sulfate [periplasm]. sulfate diffusion extracellular to periplasm, no gene assigned.
- H+ [periplasm] + sulfate [periplasm] <-> H+ [cytoplasm] + sulfate [cytoplasm]. sulfate transport in via proton symport, periplasmatic, no gene assigned.
- Spermidine [extracellular] <-> Spermidine [periplasm]. Spermidine diffusion extracellular to periplasm, no gene assigned.
- ATP [cytoplasm] + H2O [cytoplasm] + Spermidine [periplasm] -> ADP [cytoplasm] + H+ [cytoplasm] + phosphate [cytoplasm] + Spermidine [cytoplasm]. spermidine transport via ABC system, periplasmatic (EC 3.6.3.31), no gene assigned.
- Succinate [extracellular] <-> Succinate [periplasm]. Succinate diffusion extracellular to periplasm, no gene assigned.
- H+ [periplasm] + Succinate [periplasm] <-> H+ [cytoplasm] + Succinate [cytoplasm]. succinate transport via proton symport, periplasmatic, no gene assigned.
- Thiamin [extracellular] <-> Thiamin [periplasm]. Thiamin diffusion extracellular to periplasm, no gene assigned.
- ATP [cytoplasm] + H2O [cytoplasm] + Thiamin [periplasm] -> ADP [cytoplasm] + H+ [cytoplasm] + phosphate [cytoplasm] + Thiamin [cytoplasm]. thiamine transport via ABC system, periplasmatic, no gene assigned.
- Thymidine [extracellular] <-> Thymidine [periplasm]. Thymidine diffusion extracellular to periplasm, no gene assigned.
- H+ [periplasm] + Thymidine [periplasm] <-> H+ [cytoplasm] + Thymidine [cytoplasm]. Thymidine Transport in via Proton Symport Reversible, periplasmatic, no gene assigned.
- tetradecanoate (n-C14:0) [extracellular] <-> tetradecanoate (n-C14:0) [periplasm]. tetradecanoate (n-C14:0) diffusion extracellular to periplasm, no gene assigned.
- H+ [periplasm] + tetradecanoate (n-C14:0) [periplasm] -> H+ [cytoplasm] + tetradecanoate (n-C14:0) [cytoplasm]. Tetradecanoate transport via proton symport, periplasmatic, no gene assigned.
- Urea [extracellular] <-> Urea [periplasm]. Urea diffusion extracellular to periplasm, no gene assigned.
- Urea [periplasm] <-> Urea [cytoplasm]. Urea Transport via Facilitate Diffusion, periplasmatic, no gene assigned.
- L-valine [extracellular] <-> L-valine [periplasm]. L-valine diffusion extracellular to periplasm, no gene assigned.
- H+ [periplasm] + L-valine [periplasm] <-> H+ [cytoplasm] + L-valine [cytoplasm]. L-valine reversible transport via proton symport, periplasmatic, no gene assigned.